SRR22360833_bin.13 (ParkinsonLab/Chicken_microbiome): glycolysis III (from glucose)
Organism: an organism or community that the file does not name
26 reactions and 6 genes.

1. ATP:pyruvate 2-O-phosphotransferase (rxn00148_c0), EC 2.7.1.40
   ADP + H+ + Phosphoenolpyruvate -> ATP + Pyruvate  (cytosol)
   Genes: k141_195778_1916_3643

2. GTP:pyruvate 2-O-phosphotransferase (rxn00304_c0), EC 2.7.1.40
   H+ + Phosphoenolpyruvate + GDP -> Pyruvate + GTP  (cytosol)
   Genes: k141_195778_1916_3643

3. UTP:pyruvate 2-O-phosphotransferase (rxn00460_c0), EC 2.7.1.40
   H+ + UDP + Phosphoenolpyruvate -> Pyruvate + UTP  (cytosol)
   Genes: k141_195778_1916_3643

4. UTP:D-fructose-6-phosphate 1-phosphotransferase (rxn00556_c0), EC 2.7.1.11
   UTP + D-fructose-6-phosphate -> H+ + UDP + D-fructose-1,6-bisphosphate  (cytosol)
   Genes: k141_172569_969_13 or k141_210034_1_855

5. UTP:Sedoheptulose 7-phosphate 1-phosphotransferase (rxn01347_c0), EC 2.7.1.11
   UTP + Sedoheptulose7-phosphate -> H+ + UDP + Sedoheptulose 1,7-bisphosphate  (cytosol)
   Genes: k141_172569_969_13 or k141_210034_1_855

6. UTP:D-Tagatose 6-phosphate 1-phosphotransferase (rxn02316_c0), EC 2.7.1.11
   UTP + D-Tagatose 6-phosphate -> H+ + UDP + D-Tagatose 1,6-biphosphate  (cytosol)
   Genes: k141_172569_969_13 or k141_210034_1_855

7. UTP:D-fructose-6-phosphate 1-phosphotransferase (rxn15065_c0), EC 2.7.1.11
   UTP + 6-O-phosphonato-beta-D-fructofuranose -> H+ + UDP + 1,6-di-O-phosphonato-beta-D-fructofuranose  (cytosol)
   Genes: k141_172569_969_13 or k141_210034_1_855

8. ATP:D-fructose-6-phosphate 1-phosphotransferase (rxn00545_c0), EC 2.7.1.11
   ATP + D-fructose-6-phosphate -> ADP + H+ + D-fructose-1,6-bisphosphate  (cytosol)
   Genes: k141_172569_969_13 or k141_210034_1_855

9. D-Glyceraldehyde-3-phosphate:NAD+ oxidoreductase(phosphorylating) (rxn00781_c0), EC 1.2.1.12
   Phosphate + NAD + Glyceraldehyde3-phosphate <-> H+ + NADH + 1,3-Bisphospho-D-glycerate  (cytosol)
   Genes: k141_68374_210_1220

10. ATP:3-phospho-D-glycerate 1-phosphotransferase (rxn01100_c0), EC 2.7.2.3
   ATP + 3-Phosphoglycerate <-> ADP + 1,3-Bisphospho-D-glycerate  (cytosol)
   Genes: k141_193551_992_3

11. dATP:pyruvate 2-O-phosphotransferase (rxn00840_c0), EC 2.7.1.40
   H+ + Phosphoenolpyruvate + dADP -> Pyruvate + dATP  (cytosol)
   Genes: k141_195778_1916_3643

12. ATP:Sedoheptulose 7-phosphate 1-phosphotransferase (rxn01343_c0), EC 2.7.1.11
   ATP + Sedoheptulose7-phosphate -> ADP + H+ + Sedoheptulose 1,7-bisphosphate  (cytosol)
   Genes: k141_172569_969_13 or k141_210034_1_855

13. dGTP:pyruvate 2-O-phosphotransferase (rxn01354_c0), EC 2.7.1.40
   H+ + Phosphoenolpyruvate + dGDP -> Pyruvate + dGTP  (cytosol)
   Genes: k141_195778_1916_3643

14. NTP:pyruvate O2-phosphotransferase (rxn01667_c0), EC 2.7.1.40
   H+ + Phosphoenolpyruvate + NDP -> Pyruvate + NTP  (cytosol)
   Genes: k141_195778_1916_3643

15. ATP:D-tagatose-6-phosphate 1-phosphotransferase (rxn02314_c0), EC 2.7.1.11
   ATP + D-Tagatose 6-phosphate -> ADP + H+ + D-Tagatose 1,6-biphosphate  (cytosol)
   Genes: k141_117351_2048_2935 or k141_172569_969_13 or k141_210034_1_855

16. ATP:D-fructose-6-phosphate 1-phosphotransferase (rxn15493_c0), EC 2.7.1.11
   ATP + 6-O-phosphonato-beta-D-fructofuranose -> ADP + H+ + 1,6-di-O-phosphonato-beta-D-fructofuranose  (cytosol)
   Genes: k141_172569_969_13 or k141_210034_1_855

17. CTP:pyruvate 2-O-phosphotransferase (rxn00411_c0), EC 2.7.1.40
   H+ + Phosphoenolpyruvate + CDP -> Pyruvate + CTP  (cytosol)
   Genes: k141_195778_1916_3643

18. CTP:D-fructose-6-phosphate 1-phosphotransferase (rxn00554_c0), EC 2.7.1.11
   CTP + D-fructose-6-phosphate -> H+ + CDP + D-fructose-1,6-bisphosphate  (cytosol)
   Genes: k141_172569_969_13 or k141_210034_1_855

19. CTP:Sedoheptulose 7-phosphate 1-phosphotransferase (rxn01346_c0), EC 2.7.1.11
   CTP + Sedoheptulose7-phosphate -> H+ + CDP + Sedoheptulose 1,7-bisphosphate  (cytosol)
   Genes: k141_172569_969_13 or k141_210034_1_855

20. CTP:D-Tagatose 6-phosphate 1-phosphotransferase (rxn02315_c0), EC 2.7.1.11
   CTP + D-Tagatose 6-phosphate -> H+ + CDP + D-Tagatose 1,6-biphosphate  (cytosol)
   Genes: k141_172569_969_13 or k141_210034_1_855

21. CTP:D-fructose-6-phosphate 1-phosphotransferase (rxn15063_c0), EC 2.7.1.11
   CTP + 6-O-phosphonato-beta-D-fructofuranose -> H+ + CDP + 1,6-di-O-phosphonato-beta-D-fructofuranose  (cytosol)
   Genes: k141_172569_969_13 or k141_210034_1_855

22. ITP:pyruvate 2-O-phosphotransferase (rxn00517_c0), EC 2.7.1.40
   H+ + Phosphoenolpyruvate + IDP -> Pyruvate + ITP  (cytosol)
   Genes: k141_195778_1916_3643

23. ITP:D-fructose-6-phosphate 1-phosphotransferase (rxn00557_c0), EC 2.7.1.11
   ITP + D-fructose-6-phosphate -> H+ + IDP + D-fructose-1,6-bisphosphate  (cytosol)
   Genes: k141_172569_969_13 or k141_210034_1_855

24. ITP:Sedoheptulose 7-phosphate 1-phosphotransferase (rxn01348_c0), EC 2.7.1.11
   ITP + Sedoheptulose7-phosphate -> H+ + IDP + Sedoheptulose 1,7-bisphosphate  (cytosol)
   Genes: k141_172569_969_13 or k141_210034_1_855

25. ITP:D-Tagatose 6-phosphate 1-phosphotransferase (rxn02317_c0), EC 2.7.1.11
   ITP + D-Tagatose 6-phosphate -> H+ + IDP + D-Tagatose 1,6-biphosphate  (cytosol)
   Genes: k141_172569_969_13 or k141_210034_1_855

26. ITP:D-fructose-6-phosphate 1-phosphotransferase (rxn15066_c0), EC 2.7.1.11
   ITP + 6-O-phosphonato-beta-D-fructofuranose -> H+ + IDP + 1,6-di-O-phosphonato-beta-D-fructofuranose  (cytosol)
   Genes: k141_172569_969_13 or k141_210034_1_855

Genes: k141_195778_1916_3643, k141_172569_969_13, k141_210034_1_855, k141_68374_210_1220, k141_193551_992_3, k141_117351_2048_2935